Pentose phosphate pathway in Clostridioides difficile CD196
Subsystem of Clostridium_difficile_CD196_SEED_model (yw595/SEED), a genome-scale metabolic model of Clostridioides difficile CD196. It holds 12 reactions and 18 genes.
The model file names no subsystems; reactions are grouped by the subsystem or pathway that their identifiers have in BiGG, VMH, KEGG or MetaCyc, so a group may be only a fragment of its pathway.

reaction | equation | compartment | EC | gene rule | PMID
rxn01986: 2-Deoxy-D-ribose 1-phosphate 1,5-phosphomutase | deoxyribose-1-phosphate <-> deoxyribose-5-phosphate | cytosol | 5.4.2.7 | peg.1124 | -
rxn00784: 2-Deoxy-D-ribose-5-phosphate acetaldehyde-lyase | deoxyribose-5-phosphate <-> Acetaldehyde + Glyceraldehyde3-phosphate | cytosol | 4.1.2.4 | peg.1424 | -
rxn01333: Sedoheptulose-7-phosphate:D-glyceraldehyde-3-phosphate | Glyceraldehyde3-phosphate + Sedoheptulose7-phosphate <-> D-fructose-6-phosphate + D-Erythrose4-phosphate | cytosol | 2.2.1.2 | (peg.3026) or (peg.2069) or (peg.2279) | -
rxn01200: Sedoheptulose-7-phosphate:D-glyceraldehyde-3-phosphate | Glyceraldehyde3-phosphate + Sedoheptulose7-phosphate <-> ribose-5-phosphate + D-Xylulose5-phosphate | cytosol | 2.2.1.1 | (peg.3413 and peg.3414) or (peg.2271 and peg.2272) | -
rxn00777: D-Ribose-5-phosphate ketol-isomerase | ribose-5-phosphate <-> D-Ribulose5-phosphate | cytosol | 5.3.1.6 | (peg.3435) or (peg.2270) | -
rxn01116: D-Ribulose-5-phosphate 3-epimerase | D-Ribulose5-phosphate <-> D-Xylulose5-phosphate | cytosol | 5.1.3.1 | (peg.3029) or (peg.2535) or (peg.2269) | -
rxn00772: ATP:D-ribose 5-phosphotransferase | ATP + D-Ribose <-> ADP + ribose-5-phosphate | cytosol | 2.7.1.15 | peg.320 | -
rxn00778: D-Ribose 1,5-phosphomutase | Ribose 1-phosphate <-> ribose-5-phosphate | cytosol | 5.4.2.7 | peg.1124 | -
rxn00770: ATP:D-ribose-5-phosphate pyrophosphotransferase | ATP + ribose-5-phosphate <-> AMP + PRPP | cytosol | 2.7.6.1 | peg.3471 | -
rxn03884: 2-dehydro-3-deoxy-D-gluconate-6-phosphate | 2-Keto-3-deoxy-6-phosphogluconate <-> Pyruvate + Glyceraldehyde3-phosphate | cytosol | 4.1.2.-, 4.1.2.14 | peg.3628 | -
rxn01987: Deoxyribokinase | ADP + deoxyribose-5-phosphate <-> ATP + Thyminose | cytosol | 2.7.1.15 | peg.320 | -
rxn01123: ATP:2-dehydro-3-deoxy-D-gluconate 6-phosphotransferase | ATP + 2-keto-3-deoxygluconate <-> ADP + 2-Keto-3-deoxy-6-phosphogluconate | cytosol | 2.7.1.178, 2.7.1.45 | AUTOCOMPLETION | -